iECSE_1348 (pascalaldo/bigg_models_data): Pentose Phosphate Pathway
Organism: an organism or community that the file does not name
12 reactions and 13 genes.

- NADP+ + D-Glucose 6-phosphate ⇌ H+ + NADPH + 6-phospho-D-glucono-1,5-lactone in the cytosol. glucose 6-phosphate dehydrogenase (EC 1.1.1.363, 1.1.1.49), encoded by ECSE_2027.
- H2O + 6-phospho-D-glucono-1,5-lactone → 6-Phospho-D-gluconate + H+ in the cytosol. 6-phosphogluconolactonase (EC 3.1.1.31), encoded by ECSE_0820.
- 6-Phospho-D-gluconate → 2-Dehydro-3-deoxy-D-gluconate 6-phosphate + H2O in the cytosol. 6-phosphogluconate dehydratase (EC 4.2.1.12), encoded by ECSE_2026.
- 2-Dehydro-3-deoxy-D-gluconate 6-phosphate → Glyceraldehyde 3-phosphate + Pyruvate in the cytosol. 2-dehydro-3-deoxy-phosphogluconate aldolase (EC 4.1.2.14, 4.1.2.55), encoded by ECSE_2025.
- Glyceraldehyde 3-phosphate + Sedoheptulose 7-phosphate ⇌ D-Fructose 6-phosphate + D-Erythrose 4-phosphate in the cytosol. transaldolase (EC 2.2.1.2), encoded by ECSE_2745 or ECSE_0008.
- Sedoheptulose 1,7-bisphosphate ⇌ D-Erythrose 4-phosphate + Dihydroxyacetone phosphate in the cytosol. Sedoheptulose 1,7-bisphosphate D-glyceraldehyde-3-phosphate-lyase (EC 4.1.2, 4.1.2.13), encoded by ECSE_3189.
- D-Erythrose 4-phosphate + D-Xylulose 5-phosphate ⇌ Glyceraldehyde 3-phosphate + D-Fructose 6-phosphate in the cytosol. transketolase (EC 2.2.1.1), encoded by ECSE_2746.
- alpha-D-Ribose 5-phosphate + D-Xylulose 5-phosphate ⇌ Glyceraldehyde 3-phosphate + Sedoheptulose 7-phosphate in the cytosol. transketolase (EC 2.2.1.1), encoded by ECSE_2746.
- ATP + Sedoheptulose 7-phosphate → Sedoheptulose 1,7-bisphosphate + H+ + ADP in the cytosol. phosphofructokinase (s7p) (EC 2.7.1, 2.7.1.11), encoded by ECSE_4204.
- NADP+ + 6-Phospho-D-gluconate → D-Ribulose 5-phosphate + CO2 + NADPH in the cytosol. phosphogluconate dehydrogenase (EC 1.1.1.351, 1.1.1.44), encoded by ECSE_2303.
- D-Ribulose 5-phosphate ⇌ D-Xylulose 5-phosphate in the cytosol. ribulose 5-phosphate 3-epimerase (EC 5.1.3.1), encoded by ECSE_3647.
- alpha-D-Ribose 5-phosphate ⇌ D-Ribulose 5-phosphate in the cytosol. ribose-5-phosphate isomerase (EC 5.3.1.6), encoded by ECSE_3176 or ECSE_4388.

Genes: ECSE_2025, ECSE_2026, ECSE_3189, ECSE_2027, ECSE_2303, ECSE_4204, ECSE_0820, ECSE_3647, ECSE_3176, ECSE_4388, ECSE_2745, ECSE_0008, ECSE_2746